One subsystem of EMBL GEMs Loktanella vestfoldensis SMR4r, a genome-scale metabolic model of Loktanella vestfoldensis SMR4r: 59 reactions and 34 genes.
The model file names no subsystems; reactions are grouped by the subsystem or pathway that their identifiers have in BiGG, VMH, KEGG or MetaCyc, so a group may be only a fragment of its pathway.

1. Acyl-CoA dehydrogenase (butanoyl-CoA), EC 1.3.99.3
   Butanoyl-CoA + FAD <=> Crotonoyl-CoA + FADH2  (cytosol)
   Genes: WP_007120593.1 or WP_087206161.1

2. 3-hydroxyacyl-CoA dehydratase (3-hydroxybutanoyl-CoA), EC 4.2.1.55
   (S)-3-Hydroxybutanoyl-CoA <=> Crotonoyl-CoA + H2O  (cytosol)
   Genes: WP_067261948.1 or WP_087206411.1 or WP_087210812.1 or WP_087212789.1

3. Acyl-CoA dehydrogenase (hexanoyl-CoA), EC 1.3.99.3
   FAD + Hexanoyl-CoA (n-C6:0CoA) <=> FADH2 + Trans-Hex-2-enoyl-CoA  (cytosol)
   Genes: WP_007120593.1 or WP_087206161.1

4. 3-hydroxyacyl-CoA dehydratase (3-hydroxyhexanoyl-CoA), EC 4.2.1.74
   (S)-3-Hydroxyhexanoyl-CoA <=> H2O + Trans-Hex-2-enoyl-CoA  (cytosol)
   Genes: WP_067261948.1 or WP_087206411.1 or WP_087210812.1 or WP_087211971.1 or WP_087212789.1

5. Acyl-CoA dehydrogenase (octanoyl-CoA), EC 1.3.99.3
   FAD + Octanoyl-CoA (n-C8:0CoA) <=> FADH2 + Trans-Oct-2-enoyl-CoA  (cytosol)
   Genes: WP_007120593.1 or WP_087206161.1

6. 3-hydroxyacyl-CoA dehydratase (3-hydroxyoctanoyl-CoA), EC 4.2.1.74
   (S)-3-Hydroxyoctanoyl-CoA <=> H2O + Trans-Oct-2-enoyl-CoA  (cytosol)
   Genes: WP_067261948.1 or WP_087206411.1 or WP_087210812.1 or WP_087211971.1 or WP_087212789.1

7. Acyl-CoA dehydrogenase (dodecanoyl-CoA), EC 1.3.99.3
   Dodecanoyl-CoA (n-C12:0CoA) + FAD => Trans-Dodec-2-enoyl-CoA + FADH2  (cytosol)
   Genes: WP_007120593.1 or WP_087206161.1

8. 3-hydroxyacyl-CoA dehydratase (3-hydroxydodecanoyl-CoA), EC 4.2.1.74
   (S)-3-Hydroxydodecanoyl-CoA <=> Trans-Dodec-2-enoyl-CoA + H2O  (cytosol)
   Genes: WP_067261948.1 or WP_087206411.1 or WP_087210812.1 or WP_087212789.1

9. Acyl-CoA dehydrogenase (tetradecanoyl-CoA), EC 1.3.99.3
   FAD + Tetradecanoyl-CoA (n-C14:0CoA) <=> FADH2 + Trans-Tetradec-2-enoyl-CoA  (cytosol)
   Genes: WP_007120593.1 or WP_087206161.1

10. 3-cis-2-trans-enoyl-CoA isomerase, EC 5.3.3.8
   Tetradecenoyl-CoA (n-C14:1CoA) <=> Trans-Tetradec-2-enoyl-CoA  (cytosol)
   Genes: WP_067261948.1 or WP_087206411.1 or WP_087206985.1 or WP_087212789.1

11. 3-hydroxyacyl-CoA dehydratase (3-hydroxytetradecanoyl-CoA), EC 4.2.1.74
   (S)-3-Hydroxytetradecanoyl-CoA <=> H2O + Trans-Tetradec-2-enoyl-CoA  (cytosol)
   Genes: WP_067261948.1 or WP_087206411.1 or WP_087210812.1 or WP_087211971.1 or WP_087212789.1

12. Acyl-CoA dehydrogenase (octadecanoyl-CoA)
   FAD + Stearoyl-CoA (n-C18:0CoA) <=> FADH2 + Trans-Octadec-2-enoyl-CoA  (cytosol)
   Genes: WP_007120593.1 or WP_087206161.1

13. 3-cis-2-trans-enoyl-CoA isomerase, EC 5.3.3.8
   Octadecenoyl-CoA (n-C18:1CoA) <=> Trans-Octadec-2-enoyl-CoA  (cytosol)
   Genes: WP_067261948.1 or WP_087206411.1 or WP_087206985.1 or WP_087212789.1

14. 3-hydroxyacyl-CoA dehydratase (3-hydroxyoctadecanoyl-CoA), EC 4.2.1.134
   (S)-3-Hydroxyoctadecanoyl-CoA <=> H2O + Trans-Octadec-2-enoyl-CoA  (cytosol)
   Genes: WP_067261948.1 or WP_087206411.1 or WP_087212789.1

15. 3-cis-2-trans-enoyl-CoA isomerase, EC 5.3.3.8
   Hexadecenoyl-CoA (n-C16:1CoA) <=> Trans-Hexadec-2-enoyl-CoA  (cytosol)
   Genes: WP_067261948.1 or WP_087206411.1 or WP_087206985.1 or WP_087212789.1

16. Acyl-CoA dehydrogenase (hexadecanoyl-CoA), EC 1.3.99.3
   FAD + Palmitoyl-CoA (n-C16:0CoA) <=> FADH2 + Trans-Hexadec-2-enoyl-CoA  (cytosol)
   Genes: WP_007120593.1 or WP_087206161.1

17. 3-hydroxyacyl-CoA dehydratase (3-hydroxyhexadecanoyl-CoA), EC 4.2.1.74
   (S)-3-Hydroxyhexadecanoyl-CoA <=> H2O + Trans-Hexadec-2-enoyl-CoA  (cytosol)
   Genes: WP_067261948.1 or WP_087206411.1 or WP_087210812.1 or WP_087211971.1 or WP_087212789.1

18. Acetyl-CoA C-acetyltransferase, EC 2.3.1.9
   2 Acetyl-CoA <=> Acetoacetyl-CoA + CoA  (cytosol)
   Genes: WP_087209926.1 or WP_087212456.1 or WP_087213671.1

19. 3-hydroxyacyl-CoA dehydrogenase (acetoacetyl-CoA), EC 1.1.1.35
   Acetoacetyl-CoA + H+ + NADH <=> (S)-3-Hydroxybutanoyl-CoA + NAD+  (cytosol)
   Genes: WP_067261948.1 or WP_087205923.1 or WP_087208446.1

20. 3-hydroxyacyl-CoA dehydrogenase (acetoacetyl-CoA), EC 1.1.1.35
   (S)-3-Hydroxybutanoyl-CoA + NAD+ => Acetoacetyl-CoA + H+ + NADH  (cytosol)
   Genes: WP_067261948.1 or WP_087206985.1 or WP_087207344.1

21. 3-ketoacyl-CoA thiolase, EC 2.3.1.9
   Acetoacetyl-CoA + CoA => 2 Acetyl-CoA  (cytosol)
   Genes: WP_087205988.1

22. Acetyl-CoA C-acyltransferase (butanoyl-CoA) (r), EC 2.3.1.9
   Acetyl-CoA + Butanoyl-CoA <=> 3-Oxohexanoyl-CoA + CoA  (cytosol)
   Genes: WP_087209926.1 or WP_087212456.1

23. 3-hydroxyacyl-CoA dehydrogenase (3-oxohexanoyl-CoA), EC 1.1.1.35
   3-Oxohexanoyl-CoA + H+ + NADH <=> (S)-3-Hydroxyhexanoyl-CoA + NAD+  (cytosol)
   Genes: WP_067261948.1 or WP_087205923.1 or WP_087208446.1

24. 3-hydroxyacyl-CoA dehydrogenase (3-oxohexanoyl-CoA), EC 1.1.1.35
   (S)-3-Hydroxyhexanoyl-CoA + NAD+ => 3-Oxohexanoyl-CoA + H+ + NADH  (cytosol)
   Genes: WP_067261948.1 or WP_087206985.1 or WP_087207344.1

25. Acetyl-CoA C-acyltransferase (hexanoyl-CoA) (r), EC 2.3.1.9
   Acetyl-CoA + Hexanoyl-CoA (n-C6:0CoA) <=> 3-Oxooctanoyl-CoA + CoA  (cytosol)
   Genes: WP_087212456.1

26. 3-hydroxyacyl-CoA dehydrogenase (3-oxooctanoyl-CoA), EC 1.1.1.35
   3-Oxooctanoyl-CoA + H+ + NADH <=> (S)-3-Hydroxyoctanoyl-CoA + NAD+  (cytosol)
   Genes: WP_067261948.1 or WP_087205923.1 or WP_087208446.1

27. 3-hydroxyacyl-CoA dehydrogenase (3-oxooctanoyl-CoA), EC 1.1.1.35
   (S)-3-Hydroxyoctanoyl-CoA + NAD+ => 3-Oxooctanoyl-CoA + H+ + NADH  (cytosol)
   Genes: WP_067261948.1 or WP_087206985.1 or WP_087207344.1

28. Acetyl-CoA C-acyltransferase (octanoyl-CoA) (r), EC 2.3.1.9
   Acetyl-CoA + Octanoyl-CoA (n-C8:0CoA) <=> 3-Oxodecanoyl-CoA + CoA  (cytosol)
   Genes: WP_087212456.1

29. 3-hydroxyacyl-CoA dehydrogenase (3-oxodecanoyl-CoA), EC 1.1.1.35
   3-Oxodecanoyl-CoA + H+ + NADH <=> (S)-3-Hydroxydecanoyl-CoA + NAD+  (cytosol)
   Genes: WP_067261948.1 or WP_087205923.1 or WP_087208446.1

30. 3-hydroxyacyl-CoA dehydratase (3-hydroxydecanoyl-CoA), EC 4.2.1.74
   (S)-3-Hydroxydecanoyl-CoA <=> Trans-Dec-2-enoyl-CoA + H2O  (cytosol)
   Genes: WP_067261948.1 or WP_087206411.1 or WP_087210812.1 or WP_087211971.1 or WP_087212789.1

31. Acyl-CoA dehydrogenase (decanoyl-CoA), EC 1.3.99.3
   Decanoyl-CoA (n-C10:0CoA) + FAD <=> Trans-Dec-2-enoyl-CoA + FADH2  (cytosol)
   Genes: WP_007120593.1 or WP_087206161.1

32. 3-hydroxyacyl-CoA dehydrogenase (3-oxodecanoyl-CoA), EC 1.1.1.35
   (S)-3-Hydroxydecanoyl-CoA + NAD+ => 3-Oxodecanoyl-CoA + H+ + NADH  (cytosol)
   Genes: WP_067261948.1 or WP_087206985.1 or WP_087207344.1

33. Acetyl-CoA C-acyltransferase (dodecanoyl-CoA) (r), EC 2.3.1.9
   Acetyl-CoA + Dodecanoyl-CoA (n-C12:0CoA) <=> 3-Oxotetradecanoyl-CoA + CoA  (cytosol)
   Genes: WP_087212456.1

34. 3-hydroxyacyl-CoA dehydrogenase (3-oxotetradecanoyl-CoA), EC 1.1.1.35
   3-Oxotetradecanoyl-CoA + H+ + NADH <=> (S)-3-Hydroxytetradecanoyl-CoA + NAD+  (cytosol)
   Genes: WP_067261948.1 or WP_087205923.1 or WP_087208446.1

35. 3-hydroxyacyl-CoA dehydrogenase (3-oxotetradecanoyl-CoA), EC 1.1.1.35
   (S)-3-Hydroxytetradecanoyl-CoA + NAD+ => 3-Oxotetradecanoyl-CoA + H+ + NADH  (cytosol)
   Genes: WP_067261948.1 or WP_087206985.1 or WP_087207344.1

36. Acetyl-CoA C-acyltransferase (tetradecanoyl-CoA) (r), EC 2.3.1.9
   Acetyl-CoA + Tetradecanoyl-CoA (n-C14:0CoA) <=> 3-Oxohexadecanoyl-CoA + CoA  (cytosol)
   Genes: WP_087212456.1

37. 3-hydroxyacyl-CoA dehydrogenase (3-oxohexadecanoyl-CoA), EC 1.1.1.35
   3-Oxohexadecanoyl-CoA + H+ + NADH <=> (S)-3-Hydroxyhexadecanoyl-CoA + NAD+  (cytosol)
   Genes: WP_067261948.1 or WP_087205923.1 or WP_087208446.1

38. 3-hydroxyacyl-CoA dehydrogenase (3-oxohexadecanoyl-CoA), EC 1.1.1.35
   (S)-3-Hydroxyhexadecanoyl-CoA + NAD+ => 3-Oxohexadecanoyl-CoA + H+ + NADH  (cytosol)
   Genes: WP_067261948.1 or WP_087206985.1 or WP_087207344.1

39. Acetyl-CoA acyltransferase (hexadecanoyl-CoA), (r)
   3-Oxooctadecanoyl-CoA + CoA <=> Acetyl-CoA + Palmitoyl-CoA (n-C16:0CoA)  (cytosol)
   Genes: WP_087212456.1

40. Acetyl-CoA carboxylase, EC 6.4.1.2
   Acetyl-CoA + ATP + Bicarbonate => ADP + H+ + Malonyl-CoA + Phosphate  (cytosol)
   Genes: WP_087208047.1 and WP_087209869.1 and WP_087213002.1 and WP_087213298.1

41. Malonyl-CoA-ACP transacylase, EC 2.3.1.86
   Acyl carrier protein + Malonyl-CoA <=> CoA + Malonyl-[acyl-carrier protein]  (cytosol)
   Genes: WP_087207495.1 or (WP_007205102.1 and WP_087207495.1)

42. Fatty acid biosynthesis (n-C12:0)
   Acetoacetyl-ACP + 14 H+ + 4 Malonyl-[acyl-carrier protein] + 10 NADPH => 4 Acyl carrier protein + 4 CO2 + Dodecanoyl-ACP (n-C12:0ACP) + 5 H2O + 10 NADP+  (cytosol)
   Genes: (WP_087207490.1 and WP_087207493.1 and WP_087208387.1 and WP_087208394.1) or (WP_087207490.1 and WP_087207493.1 and WP_087208394.1 and WP_087212768.1) or (WP_087207493.1 and WP_087208387.1 and WP_087208392.1 and WP_087208394.1) or (WP_087207493.1 and WP_087208392.1 and WP_087208394.1 and WP_087212768.1)

43. Acetyl-CoA ACP transacylase, EC 2.3.1.86
   Acyl carrier protein + Acetyl-CoA <=> Acetyl-ACP + CoA  (cytosol)
   Genes: WP_087207356.1 or WP_087207490.1 or WP_087208392.1 or (WP_007205102.1 and WP_087207356.1)

44. Beta-ketoacyl-ACP synthase, EC 2.3.1.86
   Acetyl-ACP + H+ + Malonyl-[acyl-carrier protein] => Acyl carrier protein + Acetoacetyl-ACP + CO2  (cytosol)
   Genes: WP_087206122.1 or WP_087206931.1 or WP_087207356.1 or WP_087207490.1 or WP_087208392.1 or (WP_087206931.1 and WP_087207356.1)

45. Fatty acid biosynthesis (n-C14:0)
   Acetoacetyl-ACP + 17 H+ + 5 Malonyl-[acyl-carrier protein] + 12 NADPH => 5 Acyl carrier protein + 5 CO2 + 6 H2O + Myristoyl-ACP (n-C14:0ACP) + 12 NADP+  (cytosol)
   Genes: (WP_087207490.1 and WP_087207493.1 and WP_087208387.1 and WP_087208394.1) or (WP_087207490.1 and WP_087207493.1 and WP_087208394.1 and WP_087212768.1) or (WP_087207493.1 and WP_087208387.1 and WP_087208392.1 and WP_087208394.1) or (WP_087207493.1 and WP_087208392.1 and WP_087208394.1 and WP_087212768.1)

46. Fatty acid biosynthesis (n-C14:1)
   Acetoacetyl-ACP + 16 H+ + 5 Malonyl-[acyl-carrier protein] + 11 NADPH => 5 Acyl carrier protein + 5 CO2 + 6 H2O + 11 NADP+ + Cis-tetradec-7-enoyl-[acyl-carrier protein] (n-C14:1)  (cytosol)
   Genes: WP_087207493.1 and WP_087208387.1 and WP_087208392.1 and WP_087208394.1 and WP_087212768.1

47. Fatty acid biosynthesis (n-C16:0)
   Acetoacetyl-ACP + 20 H+ + 6 Malonyl-[acyl-carrier protein] + 14 NADPH => 6 Acyl carrier protein + 6 CO2 + 7 H2O + 14 NADP+ + Palmitoyl-ACP (n-C16:0ACP)  (cytosol)
   Genes: (WP_087207490.1 and WP_087207493.1 and WP_087208387.1 and WP_087208394.1) or (WP_087207490.1 and WP_087207493.1 and WP_087208394.1 and WP_087212768.1) or (WP_087207493.1 and WP_087208387.1 and WP_087208392.1 and WP_087208394.1) or (WP_087207493.1 and WP_087208392.1 and WP_087208394.1 and WP_087212768.1)

48. Fatty acid biosynthesis (n-C16:1)
   Acetoacetyl-ACP + 19 H+ + 6 Malonyl-[acyl-carrier protein] + 13 NADPH => 6 Acyl carrier protein + 6 CO2 + 7 H2O + Cis-hexadec-9-enoyl-[acyl-carrier protein] (n-C16:1) + 13 NADP+  (cytosol)
   Genes: WP_087207493.1 and WP_087208387.1 and WP_087208392.1 and WP_087208394.1 and WP_087212768.1

49. Fatty acid biosynthesis (n-C18:1)
   Acetoacetyl-ACP + 22 H+ + 7 Malonyl-[acyl-carrier protein] + 15 NADPH => 7 Acyl carrier protein + 7 CO2 + 8 H2O + 15 NADP+ + Cis-octadec-11-enoyl-[acyl-carrier protein] (n-C18:1)  (cytosol)
   Genes: WP_087207490.1 and WP_087207493.1 and WP_087208387.1 and WP_087208392.1 and WP_087208394.1 and WP_087212768.1

50. 3-hydroxy-myristoyl-ACP synthesis
   Dodecanoyl-ACP (n-C12:0ACP) + 2 H+ + Malonyl-[acyl-carrier protein] + NADPH => (R)-3-Hydroxytetradecanoyl-[acyl-carrier protein] + Acyl carrier protein + CO2 + NADP+  (cytosol)
   Genes: (WP_087207490.1 and WP_087207493.1) or (WP_087207493.1 and WP_087208392.1) or (WP_087206407.1 and WP_087206931.1 and WP_087207356.1) or (WP_087206931.1 and WP_087207356.1 and WP_087209922.1) or (WP_087206931.1 and WP_087207356.1 and WP_087213662.1)

51. Beta-ketoacyl-ACP synthase (2), EC 2.3.1.180
   Acetyl-CoA + H+ + Malonyl-[acyl-carrier protein] => Acetoacetyl-ACP + CO2 + CoA  (cytosol)
   Genes: WP_087207356.1 or WP_087207490.1 or (WP_087206931.1 and WP_087207356.1)

52. Malonyl-ACP decarboxylase, EC 4.1.1.87
   H+ + Malonyl-[acyl-carrier protein] => Acetyl-ACP + CO2  (cytosol)
   Genes: WP_087206931.1 or WP_087207356.1 or WP_087207490.1 or WP_087208392.1

53. Acetyl-CoA C-acyltransferase (decanoyl-CoA) (r), EC 2.3.1.9
   3-Oxododecanoyl-CoA + CoA => Acetyl-CoA + Decanoyl-CoA (n-C10:0CoA)  (cytosol)
   Genes: WP_087212456.1

54. CDP-Diacylglycerol pyrophostatase (Ecoli)
   H2O + 0.02 CDPdiacylglycerol (E coli) => CMP + 2 H+ + 0.02 Phosphatidate (E.coli)  (cytosol)

55. CDP-Diacylglycerol synthetase (Ecoli)
   CTP + H+ + 0.02 Phosphatidate (E.coli) <=> Diphosphate + 0.02 CDPdiacylglycerol (E coli)  (cytosol)
   Genes: WP_087206966.1

56. 3-hydroxyacyl-CoA dehydrogenase (3-oxododecanoyl-CoA), EC 1.1.1.35
   3-Oxododecanoyl-CoA + H+ + NADH <=> (S)-3-Hydroxydodecanoyl-CoA + NAD+  (cytosol)
   Genes: WP_067261948.1 or WP_087205923.1 or WP_087208446.1

57. 3-hydroxyacyl-CoA dehydrogenase (3-oxododecanoyl-CoA), EC 1.1.1.35
   (S)-3-Hydroxydodecanoyl-CoA + NAD+ => 3-Oxododecanoyl-CoA + H+ + NADH  (cytosol)
   Genes: WP_067261948.1 or WP_087206985.1 or WP_087207344.1

58. 3-hydroxyacyl-CoA dehydrogenase (3-oxooctadecanoyl-CoA), peroxisomal, EC 1.1.1.35
   3-Oxooctadecanoyl-CoA + H+ + NADH <=> (S)-3-Hydroxyoctadecanoyl-CoA + NAD+  (cytosol)
   Genes: WP_067261948.1 or WP_087205923.1 or WP_087208446.1

59. 3-hydroxyacyl-CoA dehydrogenase (3-oxooctadecanoyl-CoA), EC 1.1.1.35
   (S)-3-Hydroxyoctadecanoyl-CoA + NAD+ => 3-Oxooctadecanoyl-CoA + H+ + NADH  (cytosol)
   Genes: WP_067261948.1 or WP_087206985.1

Genes: WP_087209926.1, WP_087212456.1, WP_087213671.1, WP_087208047.1, WP_087209869.1, WP_087213002.1, WP_087213298.1, WP_007120593.1, WP_087206161.1, WP_087207356.1, WP_087207490.1, WP_087208392.1, WP_007205102.1, WP_087207493.1, WP_087208387.1, WP_087208394.1, WP_087212768.1, WP_067261948.1, WP_087206411.1, WP_087206985.1, WP_087212789.1, WP_087206966.1, WP_087210812.1, WP_087211971.1, WP_087205923.1, WP_087208446.1, WP_087207344.1, WP_087206122.1, WP_087206931.1, WP_087206407.1, WP_087209922.1, WP_087213662.1, WP_087205988.1, WP_087207495.1

Subsystem: Membrane Lipid Metabolism